Vitamin D metabolism in Homo sapiens
Subsystem of blankName (QuantitativeBiology/ai-hackathon-humangem), a genome-scale metabolic model of Homo sapiens. It holds 34 reactions and 10 genes.

reaction | equation | compartment | EC | gene rule | PMID
MAR02117: calciol,NADPH-hemoprotein reductase:oxygen oxidoreductase (25-hydroxylating) | H+ + NADPH + O2 + vitamin D3 → calcidiol + H2O + NADP+ | mitochondria | 1.14.13.- | CYP2E1 or CYP27A1 | 7937829
MAR02130 | 23s,25-dihydroxyvitamin D3 + H2O + NADP+ ⇌ calcidiol + H+ + NADPH + O2 | mitochondria | 1.14.13.- | COQ6 or CYP2E1 or CYP4V2 | 11012668
MAR02138 | calcidiol + H+ + NADPH + O2 → (24R)-24,25-dihydroxycalciol + H2O + NADP+ | mitochondria | 1.14.13.126 | CYP24A1 | 12466393, 12485911
MAR02140 | (24R)-24,25-dihydroxycalciol + H+ + NADH + O2 → calcitetrol + H2O + NAD+ | mitochondria | 1.14.13.126 | CYP24A1 | -
MAR02143 | calcitetrol + H+ + NADPH + O2 → 24-oxo-1alpha,25-dihydroxyvitamin D3 + 2 H2O + NADP+ | mitochondria | 1.14.13.- | COQ6 or CYP2E1 or CYP4V2 | -
MAR02145 | 24-oxo-1alpha,25-dihydroxyvitamin D3 + H+ + NADPH + O2 → 24-oxo-1alpha,23,25-trihydroxyvitamin D3 + H2O + NADP+ | mitochondria | 1.14.13.- | COQ6 or CYP2E1 or CYP4V2 | 11012668
MAR08006 | (24R)-24,25-dihydroxycalciol + H+ + NADPH + O2 → calcitetrol + H2O + NADP+ | mitochondria | - | - | -
MAR02767 | (24R)-24,25-dihydroxycalciol + H+ + NADH + O2 → 23S,25,26-trihydroxyvitamin D3 + H2O + NAD+ | mitochondria | 3.4.24.16 | CYP24A1 | 11012668
MAR02134 | 23S,25,26-trihydroxyvitamin D3 + O2 → 25-hydroxyvitamin D3-26,23-lactol + H2O2 | mitochondria | 1.14.13.- | COQ6 or CYP2E1 or CYP4V2 | 11012668
MAR02136 | 25-hydroxyvitamin D3-26,23-lactol + O2 → 25-hydroxyvitamin D3-26,23-lactone + H2O2 | mitochondria | 1.14.13.- | COQ6 or CYP2E1 or CYP4V2 | 11012668
MAR08008: calcidiol,adrenodoxin:oxygen oxidoreductase (1-hydroxylating) | calcidiol + H+ + NADPH + O2 → calcitriol + H2O + NADP+ | mitochondria | - | LRP2 and CUBN and CYP27B1 and GC | -
MAR02132 | 23s,25-dihydroxyvitamin D3 + H+ + NADH + O2 → 23S,25,26-trihydroxyvitamin D3 + H2O + NAD+ | mitochondria | 1.14.13.- | COQ6 or CYP2E1 or CYP4V2 | 11012668
MAR07996 | H+ + NADPH + O2 + vitamin D2 → 25-hydroxyvitamin D2 + H2O + NADP+ | mitochondria | 1.14.13.15 | CYP27A1 | -
MAR07999 | 25-hydroxyvitamin D2 + H+ + NADPH + O2 → 24R,25-dihyoxyvitamin D2 + H2O + NADP+ | mitochondria | 1.14.13.126 | CYP24A1 | -
MAR08003 | 24R,25-dihyoxyvitamin D2 + H+ + NADPH + O2 → 1-alpha,24R,25-trihydroxyvitamin D2 + H2O + NADP+ | mitochondria | - | - | -
MAR08004 | 25-hydroxyvitamin D2 + H+ + NADPH + O2 → 1-alpha,25-dihydroxyvitamin D2 + H2O + NADP+ | mitochondria | - | LRP2 and CUBN and CYP27B1 and GC | -
MAR08005 | 1-alpha,25-dihydroxyvitamin D2 + H+ + NADPH + O2 → 1-alpha,24R,25-trihydroxyvitamin D2 + H2O + NADP+ | mitochondria | - | - | -
MAR08012 | lumisterol 3 ⇌ previtamin D3 | cytosol | - | - | -
MAR08011 | previtamin D3 ⇌ provitamin D3 | cytosol | - | - | -
MAR02114 | provitamin D3 → vitamin D3 | cytosol | - | - | -
MAR02115: calciol,NADPH-hemoprotein reductase:oxygen oxidoreductase (25-hydroxylating) | H+ + NADPH + O2 + vitamin D3 → calcidiol + H2O + NADP+ | cytosol | 1.14.13.159 | CYP2R1 | 15465040, 7937829
MAR02118: calcidiol,adrenodoxin:oxygen oxidoreductase (1-hydroxylating) | calcidiol + H+ + NADPH + O2 → calcitriol + H2O + NADP+ | cytosol | 1.14.13.13 | LRP2 and CUBN and CYP27B1 and GC | 11856765, 12855575
MAR02129 | calcidiol + H+ + NADPH + O2 → 23s,25-dihydroxyvitamin D3 + H2O + NADP+ | cytosol | 1.14.13.- | COQ6 or CYP2E1 or CYP4V2 | 11012668
MAR02131 | 23s,25-dihydroxyvitamin D3 + H+ + NADH + O2 → 23S,25,26-trihydroxyvitamin D3 + H2O + NAD+ | cytosol | 1.14.13.- | COQ6 or CYP2E1 or CYP4V2 | 11012668
MAR02133 | 23S,25,26-trihydroxyvitamin D3 + O2 → 25-hydroxyvitamin D3-26,23-lactol + H2O2 | cytosol | 1.14.13.- | COQ6 or CYP2E1 or CYP4V2 | 11012668
MAR02135 | 25-hydroxyvitamin D3-26,23-lactol + O2 → 25-hydroxyvitamin D3-26,23-lactone + H2O2 | cytosol | 1.14.13.- | COQ6 or CYP2E1 or CYP4V2 | 11012668
MAR02137 | calcidiol + H+ + NADPH + O2 → (24R)-24,25-dihydroxycalciol + H2O + NADP+ | cytosol | 1.14.13.126 | CYP24A1 | 12466393, 12485911
MAR02139 | (24R)-24,25-dihydroxycalciol + H+ + NADH + O2 → calcitetrol + H2O + NAD+ | cytosol | 1.14.13.126 | CYP24A1 | -
MAR02142 | calcitetrol + H+ + NADPH + O2 → 24-oxo-1alpha,25-dihydroxyvitamin D3 + 2 H2O + NADP+ | cytosol | 1.14.13.- | COQ6 or CYP2E1 or CYP4V2 | -
MAR02144 | 24-oxo-1alpha,25-dihydroxyvitamin D3 + H+ + NADPH + O2 → 24-oxo-1alpha,23,25-trihydroxyvitamin D3 + H2O + NADP+ | cytosol | 1.14.13.- | COQ6 or CYP2E1 or CYP4V2 | 11012668
MAR08014 | previtamin D3 ⇌ vitamin D3 | cytosol | - | - | -
MAR08013 | previtamin D3 ⇌ tachysterol 3 | cytosol | - | - | -
MAR03435 | NADPH + O2 + 24,25,26,27-Tetranor-23-Oxo-Hydroxyvitamin D3 → calcitroic acid + H2O + NADP+ | cytosol | 2.3.1.16 | - | 11012668
MAR03436 | NADPH + O2 + 24,25,26,27-Tetranor-23-Oxo-Hydroxyvitamin D3 → calcitroic acid + H2O + NADP+ | mitochondria | - | CYP24A1 | 11012668